One subsystem of Model Exported from COBRA Toolbox (emilpaulitz/PCM), a genome-scale metabolic model of an organism or community that the file does not name: 21 reactions and 5 genes.

- Adenosine 5-triphosphate + 5-phosphoribosyl-N-formyl glycineamidine + 2.3798 prot_G00713 → Adenosine 5-diphosphate + Orthophosphate + H+, proton + 5-Aminoimidazole ribonucleotide in the chloroplast. 2-Formamido-5-phospo-ribosyl acetamide cyclo-ligase (EC 6.3.3.1), encoded by ATKyr_1_3G50200.
- Orthophosphate + H+, proton + Thiamin monophosphate + 0.446876 prot_standard → H2O, water + ThPP, Thiamine pyrophosphate in the chloroplast. thiamin diphosphate phosphohydrolase (reversible) (EC 3.6.1.15), no gene assigned. Enzyme unknown. Rxn required for thiamine metabolism
- H2O, water + ThPP, Thiamine pyrophosphate + 0.446876 prot_standard → Orthophosphate + H+, proton + Thiamin monophosphate in the chloroplast. thiamin diphosphate phosphohydrolase (EC 3.6.1.15), no gene assigned. Enzyme unknown. Rxn required for thiamine metabolism
- H+, proton + 4-Methyl-5-(2-phosphooxyethyl)thiazole + 4-Amino-5-hydroxymethyl-2-methylpyrimidine diphosphate + 3.98039 prot_Q5M731 → Diphosphate, Pyrophosphate + Thiamin monophosphate in the chloroplast. 2-methyl-4-amino-5-hydroxymethylpyrimidine-diphosphate:4-methyl-5-(2-phosphoethyl)-thiazole 2-methyl-4-aminopyridine-5-methenyltransferase (EC 2.5.1.3), encoded by At1g22940. Imported from aragem model, gpr from Uniprot
- Diphosphate, Pyrophosphate + H+, proton + Thiamin monophosphate + CO2, carbon dioxide + 3.98039 prot_Q5M731 → 4-Amino-5-hydroxymethyl-2-methylpyrimidine diphosphate + 2-(2-Carboxy-4-methylthiazol-5-yl)ethyl phosphate in the chloroplast. 2-methyl-4-amino-5-hydroxymethylpyrimidine-diphosphate:2-(2-carboxy-4-methylthiazol-5-yl)ethyl phosphate 2-methyl-4-aminopyrimidine-5-methenyltransferase (reversible) (EC 2.5.1.3), encoded by At1g22940.
- 4-Amino-5-hydroxymethyl-2-methylpyrimidine diphosphate + 2-(2-Carboxy-4-methylthiazol-5-yl)ethyl phosphate + 3.98039 prot_Q5M731 → Diphosphate, Pyrophosphate + H+, proton + Thiamin monophosphate + CO2, carbon dioxide in the chloroplast. 2-methyl-4-amino-5-hydroxymethylpyrimidine-diphosphate:2-(2-carboxy-4-methylthiazol-5-yl)ethyl phosphate 2-methyl-4-aminopyrimidine-5-methenyltransferase (EC 2.5.1.3), encoded by At1g22940.
- Adenosine 5-triphosphate + H+, proton + 4-Amino-5-hydroxymethyl-2-methylpyrimidine + 344.525 prot_Q5M731 → Adenosine 5-diphosphate + 4-Amino-2-methyl-5-(phosphooxymethyl)pyrimidine in the chloroplast. ATP:4-amino-5-hydroxymethyl-2-methylpyrimidine 5-phosphotransferase (EC 2.7.1.49), encoded by At1g22940. Imported from aragem model, gpr from Uniprot
- Formate + L-Methionine + H+, proton + CO + 4-Amino-2-methyl-5-(phosphooxymethyl)pyrimidine + 5'-Deoxyadenosine + 0.991049 prot_O82392 → 5-Aminoimidazole ribonucleotide + S-Adenosylmethionine in the chloroplast. 5-amino-1-(5-phospho-D-ribosyl)imidazole formate-lyase (decarboxylating, 4-amino-2-methyl-5-phosphomethylpyrimidine-forming) (reversible) (EC 4.1.99.17), encoded by At2g29630.
- 5-Aminoimidazole ribonucleotide + S-Adenosylmethionine + 1.45132 prot_O82392 → Formate + L-Methionine + H+, proton + CO + 4-Amino-2-methyl-5-(phosphooxymethyl)pyrimidine + 5'-Deoxyadenosine in the chloroplast. 5-amino-1-(5-phospho-D-ribosyl)imidazole formate-lyase (decarboxylating, 4-amino-2-methyl-5-phosphomethylpyrimidine-forming) (EC 4.1.99.17), encoded by At2g29630.
- Glycine + H+, proton + [Protein]-L-cysteine + NAD+ + 1.22095 prot_Q38814 → 3 H2O, water + Nicotinamide + ADP-5-ethyl-4-methylthiazole-2-carboxylate + [Protein]-dehydroalanine in the chloroplast. NAD+:glycine ADP-D-ribosyltransferase (dehydroalanine-producing) (EC 2.4.2.60), encoded by At5g54770.
- H2O, water + Thiamine + 0.446876 prot_standard → H+, proton + 4-Amino-5-hydroxymethyl-2-methylpyrimidine + 5-(2-Hydroxyethyl)-4-methylthiazole in the chloroplast. thiamin hydrolase (EC 3.5.99.2), no gene assigned. Evidence and GPR from Uniprot or BRENDA
- Adenosine 5-monophosphate + 2 H+, proton + 2-(2-Carboxy-4-methylthiazol-5-yl)ethyl phosphate + 0.730471 prot_Q38814 → H2O, water + ADP-5-ethyl-4-methylthiazole-2-carboxylate in the chloroplast. (reversible), encoded by At5g54770.
- H2O, water + Thiamin monophosphate + 0.446876 prot_standard → Orthophosphate + Thiamine in the chloroplast. thiamin monophosphate phosphohydrolase (EC 3.1.3.1, 3.1.3.100, 3.1.3.2), no gene assigned. Imported from aragem model, gpr from Uniprot
- Adenosine 5-triphosphate + Thiamine + 0.446876 prot_standard → Adenosine 5-monophosphate + ThPP, Thiamine pyrophosphate + H+, proton in the chloroplast. ATP:thiamine diphosphotransferase (EC 2.7.6.2), no gene assigned. Evidence and GPR from Uniprot or BRENDA
- H+, proton + [Protein]-dehydroalanine + Hydrosulfide + 0.446876 prot_standard → [Protein]-L-cysteine in the chloroplast. unknown reaction; added to make thiamine phostphate biosynthesis possible, no gene assigned.
- H2O, water + ADP-5-ethyl-4-methylthiazole-2-carboxylate + 1.21148 prot_Q38814 → Adenosine 5-monophosphate + 2 H+, proton + 2-(2-Carboxy-4-methylthiazol-5-yl)ethyl phosphate in the chloroplast. R10711, encoded by At5g54770.
- Adenosine 5-triphosphate + 5-(2-Hydroxyethyl)-4-methylthiazole + 0.446876 prot_standard → Adenosine 5-diphosphate + H+, proton + 4-Methyl-5-(2-phosphooxyethyl)thiazole in the chloroplast. ATP:4-methyl-5-(2-hydroxyethyl)thiazole 2-phosphotransferase (EC 2.7.1.50), no gene assigned. Evidence and GPR from Uniprot or BRENDA
- Adenosine 5-triphosphate + 4-Amino-2-methyl-5-(phosphooxymethyl)pyrimidine + 0.446876 prot_standard → Adenosine 5-diphosphate + 2 H+, proton + 4-Amino-5-hydroxymethyl-2-methylpyrimidine diphosphate in the chloroplast. ATP:4-amino-2-methyl-5-phosphomethylpyrimidine phosphotransferase (EC 2.7.4.7), no gene assigned. Imported from aragem model, gpr from Uniprot
- Adenosine 5-triphosphate + Thiamin monophosphate + 0.446876 prot_standard → Adenosine 5-diphosphate + ThPP, Thiamine pyrophosphate in the chloroplast. ATP:thiamin-phosphate phosphotransferase (EC 2.7.4.16), no gene assigned. Evidence and GPR from Uniprot or BRENDA
- Cysteine + [Enzyme]-cysteine + 0.779852 prot_G00151 → L-Alanine + [Enzyme]-S-sulfanylcysteine in the chloroplast. L-cysteine:[enzyme]-cysteine sulfurtransferase (EC 2.8.1.7), encoded by ATKyr_1_1G17320.
- L-Alanine + [Enzyme]-S-sulfanylcysteine + 0.779852 prot_G00151 → Cysteine + [Enzyme]-cysteine in the chloroplast. L-cysteine:[enzyme]-cysteine sulfurtransferase (reversible) (EC 2.8.1.7), encoded by ATKyr_1_1G17320.

Subsystem: Thiamine metabolism